Organism: Rattus norvegicus
Category: Metabolic

Reactions:
1. NADH + Dihydroxyacetone phosphate + Hydrogen Ion => NAD + Glycerol 3-phosphate; enzyme: Glycerol-3-phosphate dehydrogenase [NAD(+)], cytoplasmic (Gpd1l)
2. Isoeicosanoyl-CoA + Glycerol 3-phosphate => Coenzyme A + LPA(i-20:0/0:0); enzyme: Glycerol-3-phosphate acyltransferase 2, mitochondrial (Gpat2)
3. Transport: LPA(i-20:0/0:0) [Mitochondrial Outer Membrane] => LPA(i-20:0/0:0) [Endoplasmic Reticulum Membrane]
4. LPA(i-20:0/0:0) + Isoeicosanoyl-CoA => Coenzyme A + PA(i-20:0/i-20:0); enzyme: 1-acylglycerol-3-phosphate O-acyltransferase 1
5. Water + PA(i-20:0/i-20:0) => DG(i-20:0/i-20:0/0:0) + Phosphate; enzyme: Lipin 2
6. DG(i-20:0/i-20:0/0:0) + Isoheneicosanoyl-CoA => Coenzyme A + TG(i-20:0/i-20:0/i-21:0); enzyme: Diacylglycerol O-acyltransferase (Dgat1)

Linked pathways:
Glycolysis via Dihydroxyacetone phosphate

Proteins:
Glycerol-3-phosphate dehydrogenase [NAD(+)] (Gpd1l, D3ZAP9); Glycerol-3-phosphate acyltransferase 2, mitochondrial (Gpat2, D3ZI76); 1-acylglycerol-3-phosphate O-acyltransferase 1; Lipin 2; Diacylglycerol O-acyltransferase 1 (Dgat1, Q9ERM3)

Metabolites:
Coenzyme A; DG(i-20:0/i-20:0/0:0); Dihydroxyacetone phosphate; Glycerol 3-phosphate; Hydrogen Ion; Isoeicosanoyl-CoA; Isoheneicosanoyl-CoA; LPA(i-20:0/0:0); NAD; NADH; PA(i-20:0/i-20:0); Phosphate; TG(i-20:0/i-20:0/i-21:0); Water

Summary:
A triglyceride (TG, triacylglycerol, TAG, or triacylglyceride) is an ester derived from glycerol and three fatty acids. Triglycerides are the main constituents of body fat in humans and other animals, as well as vegetable fat. They are also present in the blood to enable the bidirectional transference of adipose fat and blood glucose from the liver, and are a major component of human skin oils (Wikipedia). De novo biosynthesis of triglycerides is also known as the phosphatidic acid pathway, and it is mainly associated with the liver and adipose tissue. All membrane-localized enzymes are coloured dark green in the image. First, dihydroxyacetone phosphate (or glycerone phosphate) from glycolysis is used by the cytosolic enzyme glycerol-3-phosphate dehydrogenase [NAD(+)] to synthesize sn-glycerol 3-phosphate. Second, the mitochondrial outer membrane enzyme glycerol-3-phosphate acyltransferase esterifies an acyl-group to the sn-1 position of sn-glycerol 3-phosphate to form 1-acyl-sn-glycerol 3-phosphate (lysophosphatidic acid or LPA). The next three steps are localized to the endoplasmic reticulum membrane. The enzyme 1-acyl-sn-glycerol-3-phosphate acyltransferase converts LPA into phosphatidic acid (1,2-diacyl-sn-glycerol 3-phosphate) by esterifying an acyl-group to the sn-2 position of the glycerol backbone. Next, magnesium-dependent phosphatidate phosphatase catalyzes the conversion of phosphatidic acid into diacylglycerol. Last, the enzyme diacylglycerol O-acyltransferase synthesizes triacylglycerol from diacylglycerol and a fatty acyl-CoA.

Pathway: De Novo Triacylglycerol Biosynthesis TG(i-20:0/i-20:0/i-21:0) (SMP0107560, PW108601)